One subsystem of AGORA2 Helicobacter pylori Hp P 3, a genome-scale metabolic model of Helicobacter pylori Hp P 3, version 2.01: 3 reactions and 3 genes.
Reactions are grouped by the subsystem they have in other AGORA2 strains.

- CMP-N-acetyl-beta-neuraminate(2-) + alpha-N-acetylneuraminosyl-(2->3)-beta-D-galactosyl-(1->4)-beta-D-glucosylceramide(1-) ⇌ CMP + GD3 + H+ in the cytoplasm. CMP-N-acetylneuraminate:alpha-N-acetylneuraminyl-2,3-beta-D-galactoside alpha-2,8-N-acetylneuraminyltransferase, encoded by AYS23_RS05395.
- alpha-N-Acetylneuraminyl-2,3-beta-D-galactosyl-R + CMP-N-acetyl-beta-neuraminate(2-) ⇌ alpha-N-Acetylneuraminyl-2,8-alpha-N-acetylneuraminyl-2,3-beta-D- galactosyl-R + CMP + H+ in the cytoplasm. CMP-N-acetylneuraminate:alpha-N-acetylneuraminyl-2,3-beta-D-galactoside alpha-2,8-N-acetylneuraminyltransferase, encoded by AYS23_RS05395.
- D-Galactosyl-1,4-beta-D-glucosyl-R + UDP-D-galactose(2-) ⇌ D-Galactosyl-1,3-beta-D-galactosyl-1,4-beta-D-glucosyl-R + H+ + UDP in the cytoplasm. UDP-alpha-D-galactose:D-galactosyl-(1->4)-beta-D-glucosyl-R 3-beta-galactosyltransferase, encoded by AYS23_RS05065 or WP_001142278.1.

Subsystem: N-glycan degradation